Cardiolipin Biosynthesis CL(18:4(6Z,9Z,12Z,15Z)/18:4(6Z,9Z,12Z,15Z)/20:4(5Z,8Z,11Z,14Z)/20:5(5Z,8Z,11Z,14Z,17Z)) (SMP0660742)

Organism: Rattus norvegicus
Category: Metabolite Pathway / Metabolic

Summary:
Cardiolipin (CL) is an important component of the inner mitochondrial membrane where it constitutes about 20% of the total lipid composition. It is essential for the optimal function of numerous enzymes that are involved in mitochondrial energy metabolism (Wikipedia). Cardiolipin biosynthesis occurs mainly in the mitochondria, but there also exists an alternative synthesis route for CDP-diacylglycerol that takes place in the endoplasmic reticulum. This second route may supplement this pathway. All membrane-localized enzymes are coloured dark green in the image. First, dihydroxyacetone phosphate (or glycerone phosphate) from glycolysis is used by the cytosolic enzyme glycerol-3-phosphate dehydrogenase [NAD(+)] to synthesize sn-glycerol 3-phosphate. Second, the mitochondrial outer membrane enzyme glycerol-3-phosphate acyltransferase esterifies an acyl-group to the sn-1 position of sn-glycerol 3-phosphate to form 1-acyl-sn-glycerol 3-phosphate (lysophosphatidic acid or LPA). Third, the enzyme 1-acyl-sn-glycerol-3-phosphate acyltransferase converts LPA into phosphatidic acid (PA or 1,2-diacyl-sn-glycerol 3-phosphate) by esterifying an acyl-group to the sn-2 position of the glycerol backbone. PA is then transferred to the inner mitochondrial membrane to continue cardiolipin synthesis. Fourth, magnesium-dependent phosphatidate cytidylyltransferase catalyzes the conversion of PA into CDP-diacylglycerol. Fifth, CDP-diacylglycerol--glycerol-3-phosphate 3-phosphatidyltransferase synthesizes phosphatidylglycerophosphate (PGP). Sixth, phosphatidylglycerophosphatase and protein-tyrosine phosphatase dephosphorylates PGP to form phosphatidylglycerol (PG). Last, cardiolipin synthase catalyzes the synthesis of cardiolipin by transferring a phosphatidyl group from a second CDP-diacylglycerol to PG. It requires a divalent metal cation cofactor.

References:
PMID 15057822, PMID 22673903, PMID 15489334, PMID 15632090